# Biosynthesis of unsaturated fatty acids - Methylorubrum extorquens AM1
KEGG pathway mea01040
Organism: Methylorubrum extorquens AM1 (Prokaryotes > Bacteria > Alphaproteobacteria > Methylorubrum)
Projected from a reference pathway through KEGG orthologs, so not all of it need apply to this organism.
Class: Metabolism > Lipid metabolism

[Reactions]
Palmitoyl-CoA => Hexadecanoic acid. Palmitoyl-CoA + H2O <=> CoA + Hexadecanoic acid (R01274, EC 3.1.2.2, 3.1.2.20, 3.1.2.-). Catalysed by acyl-CoA thioesterase I: hypothetical protein (Mex_1p3531), Mex_1p4381, Mex_1p4574; acyl-CoA thioesterase II: tesB (Mex_1p2086); acyl-CoA thioesterase: Mex_1p1803, yciA (Mex_1p2544).
